Anaplerotic Reactions in Pseudomonas aeruginosa PAO1
Subsystem of pair5_40-250GAP (csiro/PLUM), a genome-scale metabolic model of Pseudomonas aeruginosa PAO1. It holds 6 reactions and 7 genes.
The model file names no subsystems; reactions are grouped by the subsystem or pathway that their identifiers have in BiGG, VMH, KEGG or MetaCyc, so a group may be only a fragment of its pathway.

- Isocitrate → Glyoxylate + Succinate in the cytosol. Isocitrate lyase (EC 4.1.3.1), encoded by aceA [PA2634].
- Acetyl-CoA + Glyoxylate + H2O → CoA + H+ + L-Malate in the cytosol. malate synthase (EC 2.3.3.9), encoded by glcB [PA0482].
- L-Malate + NADP+ → CO2 + NADPH + Pyruvate in the cytosol. malic enzyme (NADP) (EC 1.1.1.40), encoded by PA5046 or PA3471.
- H2O + Diphosphate → H+ + 2 Phosphate in the cytosol. inorganic diphosphatase (EC 3.6.1.1), encoded by ppa [PA4031].
- CO2 + H2O + Phosphoenolpyruvate → H+ + Oxaloacetate + Phosphate in the cytosol. phosphoenolpyruvate carboxylase (EC 4.1.1.31), encoded by ppc [PA3687].
- ATP + Oxaloacetate → ADP + CO2 + Phosphoenolpyruvate in the cytosol. phosphoenolpyruvate carboxykinase (EC 4.1.1.49), encoded by pckA [PA5192].

Genes: aceA, glcB, PA5046, PA3471, ppa, ppc, pckA